Benzoate degradation in Enterococcus faecalis JH1
Subsystem of AGORA2 Enterococcus faecalis JH1, a genome-scale metabolic model of Enterococcus faecalis JH1, version 2.01. It holds 3 reactions and 2 genes.

1. 4-oxalocrotonate tautomerase (2HMCOXT), EC 5.3.2.6
   2-Hydroxymuconate <=> 4-Oxalocrotonate  (cytosol)
   Genes: EFIG_RS19125

2. 4-Oxalocrotonate decarboxylase (OXALCDCL)
   H2O + H+ + 4-Oxalocrotonate <=> 4-Hydroxy-2-oxopentanoate + CO2  (cytosol)
   Genes: WP_002355939.1

3. 4-hydroxy-3-polyprenylbenzoate carboxy-lyase (HPPBZCL)
   2-Polyprenylphenol + CO2 <=> 4-Hydroxy-3-polyprenylbenzoate + H+  (cytosol)
   Genes: WP_002355939.1

Genes: EFIG_RS19125, WP_002355939.1